One subsystem of Path2Models BMID000000140669, a genome-scale metabolic model of Acaryochloris marina (strain MBIC 11017): 27 reactions and 57 genes.
The model assigns no subsystems; reactions are grouped by the KEGG pathway of their KEGG reaction, so a group may be only a fragment of its pathway. Arrows are two-way because the pipeline did not curate directions.

- D-fructofuranose 1,6-bisphosphate(4-) <=> D-glyceraldehyde 3-phosphate + glycerone phosphate in the intracellular. D-fructose-1,6-bisphosphate D-glyceraldehyde-3-phosphate-lyase (glycerone-phosphate-forming) (EC 4.1.2.13), encoded by AM1_1506 or AM1_3372 or MetaCyc_GCZJ_1496_MONOMER or MetaCyc_GCZJ_3361_MONOMER.
- pyruvate + D-glyceraldehyde 3-phosphate <=> 2-dehydro-3-deoxy-6-phosphonato-D-gluconate(3-) in the intracellular. 2-dehydro-3-deoxy-D-gluconate-6-phosphate D-glyceraldehyde-3-phosphate-lyase (EC 4.1.2.-, 4.1.2.14), encoded by AM1_4889.
- D-glyceraldehyde 3-phosphate + acetaldehyde <=> 2-deoxy-D-ribofuranose 5-phosphate(2-) in the intracellular. 2-deoxy-D-ribose-5-phosphate acetaldehyde-lyase (D-glyceraldehyde-3-phosphate-forming) (EC 4.1.2.4), encoded by AM1_4633 or MetaCyc_GCZJ_4620_MONOMER.
- 2-deoxy-alpha-D-ribose 1-phosphate(2-) <=> 2-deoxy-D-ribofuranose 5-phosphate(2-) in the intracellular. 2-deoxy-D-ribose 1-phosphate 1,5-phosphomutase (EC 5.4.2.7), no gene assigned.
- sedoheptulose 7-phosphate(2-) + D-glyceraldehyde 3-phosphate <=> D-xylulose 5-phosphate(2-) + D-ribose 5-phosphate in the intracellular. Sedoheptulose-7-phosphate:D-glyceraldehyde-3-phosphate glycolaldehyde transferase (EC 2.2.1.1), encoded by AM1_5521 or MetaCyc_GCZJ_2402_MONOMER or MetaCyc_GCZJ_5507_MONOMER.
- H(+) + AMP + 5-phosphoribosyl diphosphate <=> ATP + D-ribose 5-phosphate in the intracellular. ATP:D-ribose-5-phosphate diphosphotransferase (EC 2.7.6.1), encoded by AM1_0807 or MetaCyc_GCZJ_799_MONOMER.
- D-ribulose 5-phosphate(2-) <=> D-ribose 5-phosphate in the intracellular. D-ribose-5-phosphate aldose-ketose-isomerase (EC 5.3.1.20, 5.3.1.6), encoded by AM1_2415 or AM1_6263 or MetaCyc_GCZJ_2404_MONOMER or MetaCyc_GCZJ_6249_MONOMER.
- alpha-D-ribose 1-phosphate(2-) <=> D-ribose 5-phosphate in the intracellular. D-Ribose 1,5-phosphomutase (EC 5.4.2.2, 5.4.2.7), encoded by AM1_5123.
- D-xylulose 5-phosphate(2-) <=> D-ribulose 5-phosphate(2-) in the intracellular. D-Ribulose-5-phosphate 3-epimerase (EC 5.1.3.1), encoded by AM1_1399 or MetaCyc_GCZJ_1387_MONOMER.
- CO(2) + D-ribulose 5-phosphate(2-) + NADPH <=> 6-phosphonatooxy-D-gluconate + NADP(+) in the intracellular. 6-phospho-D-gluconate:NADP+ 2-oxidoreductase (decarboxylating) (EC 1.1.1.-, 1.1.1.44), encoded by AM1_2091 or AM1_6319 or MetaCyc_GCZJ_2081_MONOMER or MetaCyc_GCZJ_6304_MONOMER.
- H2O + 6-O-phosphono-D-glucono-1,5-lactone <=> H(+) + 6-phosphonatooxy-D-gluconate in the intracellular. 6-Phospho-D-glucono-1,5-lactone lactonohydrolase (EC 3.1.1.31), encoded by AM1_2637 or MetaCyc_GCZJ_2628_MONOMER.
- H(+) + 6-phosphonatooxy-D-gluconate + ADP <=> ATP + D-gluconate in the intracellular. ATP:D-Gluconate 6-phosphotransferase (EC 2.7.1.12), encoded by AM1_4094 or MetaCyc_GCZJ_4081_MONOMER.
- H2O + D-glucono-1,5-lactone <=> H(+) + D-gluconate in the intracellular. D-Glucono-1,5-lactone lactonohydrolase (EC 3.1.1.17), no gene assigned.
- H(+) + 6-O-phosphono-D-glucono-1,5-lactone + NADPH <=> NADP(+) + beta-D-glucose 6-phosphate(2-) in the intracellular. D-glucose-6-phosphate:NADP+ 1-oxidoreductase (EC 1.1.1.49), encoded by AM1_2877 or AM1_6320 or MetaCyc_GCZJ_2866_MONOMER or MetaCyc_GCZJ_6305_MONOMER.
- alpha-D-glucose 6-phosphate(2-) <=> beta-D-glucose 6-phosphate(2-) in the intracellular. alpha-D-Glucose 6-phosphate ketol-isomerase (EC 5.1.3.15, 5.3.1.9), encoded by AM1_4272 or AM1_6318 or AM1_5101.
- H2O + NADP(+) + D-glyceraldehyde 3-phosphate <=> 2 H(+) + 3-phospho-D-glycerate + NADPH in the intracellular. D-glyceraldehyde 3-phosphate:NADP+ oxidoreductase (EC 1.2.1.9), encoded by MetaCyc_GCZJ_4356_MONOMER.
- H(+) + D-glucono-1,5-lactone + NADPH <=> beta-D-glucose + NADP(+) in the intracellular. beta-D-Glucose:NADP+ 1-oxoreductase (EC 1.1.1.119, 1.1.1.47), encoded by MetaCyc_GCZJ_6000_MONOMER.
- beta-D-glucose + dioxygen <=> hydrogen peroxide + D-glucono-1,5-lactone in the intracellular. beta-D-Glucose:oxygen 1-oxidoreductase (EC 1.1.3.4, 1.1.3.5), encoded by MetaCyc_GCZJ_6698_MONOMER.
- AH2 + D-glucono-1,5-lactone <=> D-glucopyranose + an oxidized electron acceptor in the intracellular. D-glucose:acceptor 1-oxidoreductase (EC 1.1.99.10, 1.1.99.35), encoded by MetaCyc_GCZJ_6000_MONOMER.
- D-xylulose 5-phosphate(2-) + D-erythrose 4-phosphate(2-) <=> D-glyceraldehyde 3-phosphate + beta-D-fructofuranose 6-phosphate(2-) in the intracellular. D-Fructose 6-phosphate:D-glyceraldehyde-3-phosphate glycolaldehyde transferase (EC 2.2.1.1), encoded by AM1_5521 or MetaCyc_GCZJ_2402_MONOMER or MetaCyc_GCZJ_5507_MONOMER.
- D-erythrose 4-phosphate(2-) + beta-D-fructofuranose 6-phosphate(2-) <=> sedoheptulose 7-phosphate(2-) + D-glyceraldehyde 3-phosphate in the intracellular. sedoheptulose-7-phosphate:D-glyceraldehyde-3-phosphate glyceronetransferase (EC 2.2.1.2), encoded by AM1_1655 or AM1_2876 or AM1_6011 or AM1_6318 or MetaCyc_GCZJ_1644_MONOMER or MetaCyc_GCZJ_2865_MONOMER or MetaCyc_GCZJ_6303_MONOMER.
- H2O + acetyl phosphate(2-) + D-glyceraldehyde 3-phosphate <=> D-xylulose 5-phosphate(2-) + phosphate in the intracellular. D-Xylulose 5-phosphate D-glyceraldehyde-3-phosphate-lyase (adding phosphate; acetyl-phosphate-forming) (EC 4.1.2.22, 4.1.2.9), encoded by MetaCyc_GCZJ_438_MONOMER.
- H(+) + D-fructofuranose 1,6-bisphosphate(4-) + ADP <=> ATP + beta-D-fructofuranose 6-phosphate(2-) in the intracellular. ATP:D-fructose-6-phosphate 1-phosphotransferase (EC 2.7.1.11), encoded by AM1_3947 or AM1_D0143 or AM1_2283 or AM1_2875 or AM1_5758 or AM1_6321 or MetaCyc_GCZJ_7725_MONOMER or MetaCyc_GCZJ_3934_MONOMER.
- H2O + D-fructofuranose 1,6-bisphosphate(4-) <=> beta-D-fructofuranose 6-phosphate(2-) + phosphate in the intracellular. D-Fructose-1,6-bisphosphate 1-phosphohydrolase (EC 3.1.3.11), encoded by AM1_2283 or AM1_2875 or AM1_5758 or AM1_6321 or AM1_3947 or AM1_D0143 or MetaCyc_GCZJ_2272_MONOMER or MetaCyc_GCZJ_2864_MONOMER or MetaCyc_GCZJ_5745_MONOMER or MetaCyc_GCZJ_6306_MONOMER.
- beta-D-fructofuranose 6-phosphate(2-) <=> alpha-D-glucose 6-phosphate(2-) in the intracellular. alpha-D-Glucose 6-phosphate ketol-isomerase (EC 5.3.1.9), encoded by AM1_4272 or AM1_6318 or MetaCyc_GCZJ_4259_MONOMER.
- H(+) + AMP + D-fructofuranose 1,6-bisphosphate(4-) <=> ADP + beta-D-fructofuranose 6-phosphate(2-) in the intracellular. ADP:D-fructose-6-phosphate 1-phosphotransferase (EC 2.7.1.146), encoded by AM1_2283 or AM1_2875 or AM1_3947 or AM1_5758 or AM1_6321 or AM1_D0143.
- H(+) + 2-phospho-D-glycerate + ADP <=> D-glycerate + ATP in the intracellular. ATP:(R)-glycerate 2-phosphotransferase (EC 2.7.1.165, 2.7.1.31), no gene assigned.

Genes: AM1_1506, AM1_3372, MetaCyc_GCZJ_1496_MONOMER, MetaCyc_GCZJ_3361_MONOMER, AM1_3947, AM1_D0143, AM1_2283, AM1_2875, AM1_5758, AM1_6321, MetaCyc_GCZJ_7725_MONOMER, MetaCyc_GCZJ_3934_MONOMER, MetaCyc_GCZJ_2272_MONOMER, MetaCyc_GCZJ_2864_MONOMER, MetaCyc_GCZJ_5745_MONOMER, MetaCyc_GCZJ_6306_MONOMER, AM1_4272, AM1_6318, MetaCyc_GCZJ_4259_MONOMER, AM1_5101, AM1_4889, AM1_4633, MetaCyc_GCZJ_4620_MONOMER, AM1_0807, MetaCyc_GCZJ_799_MONOMER, AM1_5521, MetaCyc_GCZJ_2402_MONOMER, MetaCyc_GCZJ_5507_MONOMER, AM1_2415, AM1_6263, MetaCyc_GCZJ_2404_MONOMER, MetaCyc_GCZJ_6249_MONOMER, AM1_1399, MetaCyc_GCZJ_1387_MONOMER, AM1_2091, AM1_6319, MetaCyc_GCZJ_2081_MONOMER, MetaCyc_GCZJ_6304_MONOMER, AM1_2637, MetaCyc_GCZJ_2628_MONOMER, AM1_2877, AM1_6320, MetaCyc_GCZJ_2866_MONOMER, MetaCyc_GCZJ_6305_MONOMER, AM1_4094, MetaCyc_GCZJ_4081_MONOMER, AM1_1655, AM1_2876, AM1_6011, MetaCyc_GCZJ_1644_MONOMER, MetaCyc_GCZJ_2865_MONOMER, MetaCyc_GCZJ_6303_MONOMER, AM1_5123, MetaCyc_GCZJ_4356_MONOMER, MetaCyc_GCZJ_438_MONOMER, MetaCyc_GCZJ_6000_MONOMER, MetaCyc_GCZJ_6698_MONOMER

Subsystem: Pentose phosphate pathway